One subsystem of Stanieria-Cyanosphaera (paromita98/RECONSTRUCTION-OF-GENOME-SCALE-METABOLIC-MODEL), a genome-scale metabolic model of Stanieria cyanosphaera: 21 reactions.

1. Succinyl-CoA:acetyl-CoA C-acyltransferase, EC 2.3.1.9, 2.3.1.16
   CoA + 3-Oxoadipyl-CoA -> Acetyl-CoA + Succinyl-CoA  (cytosol)

2. (S)-3-Hydroxybutanoyl-CoA:NAD+ oxidoreductase, EC 1.1.1.35
   NAD + (S)-3-Hydroxybutyryl-CoA <-> H+ + NADH + Acetoacetyl-CoA  (cytosol)

3. 3-Hydroxypropionyl-CoA hydro-lyase, EC 4.2.1.116
   3-Hydroxypropanoyl-CoA <-> H2O + Acrylyl-CoA  (cytosol)

4. (S)-3-Hydroxyhexadecanoyl-CoA:NAD+ oxidoreductase, EC 1.1.1.35
   NAD + (S)-3-Hydroxyhexadecanoyl-CoA <-> H+ + NADH + 3-Oxopalmitoyl-CoA  (cytosol)

5. (S)-3-Hydroxydodecanoyl-CoA:NAD+ oxidoreductase, EC 1.1.1.35
   NAD + (S)-3-Hydroxydodecanoyl-CoA <-> H+ + NADH + 3-Oxododecanoyl-CoA  (cytosol)

6. (S)-Hydroxydecanoyl-CoA:NAD+ oxidoreductase, EC 1.1.1.35
   NAD + (S)-Hydroxydecanoyl-CoA <-> H+ + NADH + 3-Oxodecanoyl-CoA  (cytosol)

7. (S)-Hydroxyoctanoyl-CoA:NAD+ oxidoreductase, EC 1.1.1.35
   NAD + (S)-Hydroxyoctanoyl-CoA <-> H+ + NADH + 3-Oxooctanoyl-CoA  (cytosol)

8. (S)-Hydroxyhexanoyl-CoA:NAD+ oxidoreductase, EC 1.1.1.35
   NAD + (S)-Hydroxyhexanoyl-CoA <-> H+ + NADH + 3-Oxohexanoyl-CoA  (cytosol)

9. 3alpha,7alpha,24-trihydroxy-5beta-cholestanoyl-CoA:NAD+ oxidoreductase, EC 1.1.1.35
   NAD + 3alpha,7alpha,24-Trihydroxy-5beta-cholestanoyl-CoA <-> H+ + NADH + 3alpha,7alpha-Dihydroxy-5beta-24-oxocholestanoyl-CoA  (cytosol)

10. 3alpha,7alpha,12alpha,24-tetrahydroxy-5beta-cholestanoyl-CoA:NAD+ oxidoreductase, EC 1.1.1.35
   NAD + 3alpha,7alpha,12alpha,24-Tetrahydroxy-5beta-cholestanoyl-CoA <-> H+ + NADH + 3alpha,7alpha,12alpha-Trihydroxy-5beta-24-oxocholestanoyl-CoA  (cytosol)

11. 3alpha,7alpha,12alpha,24-tetrahydroxy-5beta-cholestanoyl-CoA:NAD+ oxidoreductase, EC 1.1.1.35
   NAD + (24R,25R)-3alpha,7alpha,12alpha,24-Tetrahydroxy-5beta-cholestan-26- oyl-CoA <-> H+ + NADH + 3alpha,7alpha,12alpha-Trihydroxy-5beta-24-oxocholestanoyl-CoA  (cytosol)

12. (3S)-3-Hydroxyacyl-CoA:NAD+ oxidoreductase, EC 1.1.1.35
   NAD + (Hydroxymethylphenyl)succinyl-CoA <-> H+ + NADH + Benzoylsuccinyl-CoA  (cytosol)

13. (S)-3-hydroxyacyl-CoA:NAD+ oxidoreductase, EC 1.1.1.35
   H+ + NADH + 3-Oxoadipyl-CoA -> NAD + (3S)-3-Hydroxyadipyl-CoA  (cytosol)

14. (3S)-3-Hydroxyacyl-CoA:NAD+ oxidoreductase, EC 1.1.1.35
   NAD + (S)-3-Hydroxyacyl-CoA <-> H+ + NADH + 3-Oxoacyl-CoA  (cytosol)

15. (S)-3-Hydroxytetradecanoyl-CoA:NAD+ oxidoreductase, EC 1.1.1.35
   H+ + NADH + 3-Oxotetradecanoyl-CoA -> NAD + (S)-3-Hydroxytetradecanoyl-CoA  (cytosol)

16. rxn07680, EC 1.1.1.35
   NAD + 3-Hydroxy-OPC8-CoA <-> H+ + NADH + 3-Oxo-OPC8-CoA  (cytosol)

17. rxn07684, EC 1.1.1.35
   NAD + 3-Hydroxy-OPC6-CoA <-> H+ + NADH + 3-Oxo-OPC6-CoA  (cytosol)

18. rxn07688, EC 1.1.1.35
   NAD + 3-Hydroxy-OPC4-CoA <-> H+ + NADH + 3-Oxo-OPC4-CoA  (cytosol)

19. 3-hydroxy-5-methylhex-4-enoyl-CoA:NAD+ oxidoreductase, EC 1.1.1.35
   NAD + 3-Hydroxy-5-methylhex-4-enoyl-CoA <-> H+ + NADH + 5-Methyl-3-oxo-4-hexenoyl-CoA  (cytosol)

20. 3-hydroxyacyl-CoA dehydrogenase (3-oxooctadecanoyl-CoA), EC 1.1.1.35
   NAD + (S)-3-Hydroxyoctadecanoyl-CoA -> H+ + NADH + 3-Oxostearoyl-CoA  (cytosol)

21. 3-Hydroxy-2-methylpropanoate:NAD+ oxidoreductase, EC 1.1.1.31
   NAD + (2R)-3-hydroxy-2-methylpropanoate <-> H+ + NADH + (2S)-2-methyl-3-oxopropanoate  (cytosol)

Subsystem: benzoyl-CoA degradation I (aerobic)